# Cardiolipin Biosynthesis CL(14:0/i-16:0/18:2(9Z,11Z)/a-21:0) (SMP0203623)

Organism: Homo sapiens
Category: Metabolite Pathway / Metabolic

## Summary
Cardiolipin (CL) is an important component of the inner mitochondrial membrane where it constitutes about 20% of the total lipid composition. It is essential for the optimal function of numerous enzymes that are involved in mitochondrial energy metabolism (Wikipedia). Cardiolipin biosynthesis occurs mainly in the mitochondria, but there also exists an alternative synthesis route for CDP-diacylglycerol that takes place in the endoplasmic reticulum. This second route may supplement this pathway. All membrane-localized enzymes are coloured dark green in the image. First, dihydroxyacetone phosphate (or glycerone phosphate) from glycolysis is used by the cytosolic enzyme glycerol-3-phosphate dehydrogenase [NAD(+)] to synthesize sn-glycerol 3-phosphate. Second, the mitochondrial outer membrane enzyme glycerol-3-phosphate acyltransferase esterifies an acyl-group to the sn-1 position of sn-glycerol 3-phosphate to form 1-acyl-sn-glycerol 3-phosphate (lysophosphatidic acid or LPA). Third, the enzyme 1-acyl-sn-glycerol-3-phosphate acyltransferase converts LPA into phosphatidic acid (PA or 1,2-diacyl-sn-glycerol 3-phosphate) by esterifying an acyl-group to the sn-2 position of the glycerol backbone. PA is then transferred to the inner mitochondrial membrane to continue cardiolipin synthesis. Fourth, magnesium-dependent phosphatidate cytidylyltransferase catalyzes the conversion of PA into CDP-diacylglycerol. Fifth, CDP-diacylglycerol--glycerol-3-phosphate 3-phosphatidyltransferase synthesizes phosphatidylglycerophosphate (PGP). Sixth, phosphatidylglycerophosphatase and protein-tyrosine phosphatase dephosphorylates PGP to form phosphatidylglycerol (PG). Last, cardiolipin synthase catalyzes the synthesis of cardiolipin by transferring a phosphatidyl group from a second CDP-diacylglycerol to PG. It requires a divalent metal cation cofactor.

## Reactions among these elements
1. Dihydroxyacetone phosphate + NADH => Glycerol 3-phosphate + NAD; catalysed by Glycerol-3-phosphate dehydrogenase [NAD(+)], cytoplasmic (GPD1)
2. Tetradecanoyl-CoA  + Glycerol 3-phosphate => Coenzyme A + LysoPA(14:0/0:0); catalysed by Glycerol-3-phosphate acyltransferase (GPAM), glycerol-3-phosphate acyltransferase

## Proteins
Glycerol-3-phosphate dehydrogenase [NAD(+)], cytoplasmic (GPD1, P21695); 1-Acyl-sn-glycerol-3-phosphate acyltransferase epsilon (AGPAT5, Q9NUQ2); Phosphatidate cytidylyltransferase 2 (CDS2, O95674); CDP-diacylglycerol--glycerol-3-phosphate 3-phosphatidyltransferase, mitochondrial (PGS1, Q32NB8); Phosphatidylglycerophosphatase and protein-tyrosine phosphatase 1 (PTPMT1, Q8WUK0); Cardiolipin synthase (CRLS1, Q9UJA2); Glycerol-3-phosphate acyltransferase

## Genes in the diagram
GPAM

## Metabolites
CDP-DG(18:2(9Z,11Z)/a-21:0); Coenzyme A; Cytidine monophosphate; Cytidine triphosphate; Dihydroxyacetone phosphate; Glycerol 3-phosphate; Hydrogen Ion; Isohexadecanoyl-CoA; LysoPA(14:0/0:0); NAD; NADH; PG(16:0/16:0); Phosphate; Pyrophosphate; Tetradecanoyl-CoA ; Water

## References
PMID 16678169, PMID 21173190, PMID 22409430, PMID 18238778, PMID 16460752, PMID 24549054, PMID 7772607, PMID 14702039, PMID 17974005